Cardiolipin Biosynthesis CL(16:1(9Z)/14:0/16:0/20:3(11Z,14Z,17Z)) (SMP0283684)

Organism: Mus musculus
Category: Metabolite Pathway / Metabolic

Reactions among these elements:
1. Dihydroxyacetone phosphate + NADH => Glycerol 3-phosphate + NAD; catalyst: Glycerol-3-phosphate dehydrogenase [NAD(+)], cytoplasmic (Gpd1)

Proteins:
Glycerol-3-phosphate dehydrogenase [NAD(+)], cytoplasmic (Gpd1, P13707); Glycerol-3-phosphate dehydrogenase [NAD(+)], cytoplasmic (Gpd1, Q5DTS5); 1-Acyl-sn-glycerol-3-phosphate acyltransferase epsilon (Agpat5, Q9D1E8); 1-acyl-sn-glycerol-3-phosphate acyltransferase epsilon (Agpat5, Q8CGN6); Phosphatidate cytidylyltransferase 2 (Cds2, Q99L43); Phosphatidate cytidylyltransferase 2 (Cds2, Q6NSU1); CDP-diacylglycerol--glycerol-3-phosphate 3-phosphatidyltransferase, mitochondrial (Pgs1, Q8BHF7); CDP-diacylglycerol--glycerol-3-phosphate 3-phosphatidyltransferase, mitochondrial (Pgs1, Q8R4R7); Phosphatidylglycerophosphatase and protein-tyrosine phosphatase 1 (Ptpmt1, Q66GT5); Phosphatidylglycerophosphatase and protein-tyrosine phosphatase 1 (Ptpmt1, Q9D622); Glycerol-3-phosphate acyltransferase; Cardiolipin synthase

Genes in the diagram:
Gpam, Crls1

Metabolites:
CDP-DG(16:1(9Z)/14:0); Coenzyme A; Cytidine monophosphate; Cytidine triphosphate; Dihydroxyacetone phosphate; Glycerol 3-phosphate; Hydrogen Ion; LysoPA(16:1(9Z)/0:0); NAD; NADH; PA(16:1(9Z)/14:0); PG(16:0/16:0); PGP(16:1(9Z)/14:0); Phosphate; Pyrophosphate; Tetradecanoyl-CoA ; Water

Summary:
Cardiolipin (CL) is an important component of the inner mitochondrial membrane where it constitutes about 20% of the total lipid composition. It is essential for the optimal function of numerous enzymes that are involved in mitochondrial energy metabolism (Wikipedia). Cardiolipin biosynthesis occurs mainly in the mitochondria, but there also exists an alternative synthesis route for CDP-diacylglycerol that takes place in the endoplasmic reticulum. This second route may supplement this pathway. All membrane-localized enzymes are coloured dark green in the image. First, dihydroxyacetone phosphate (or glycerone phosphate) from glycolysis is used by the cytosolic enzyme glycerol-3-phosphate dehydrogenase [NAD(+)] to synthesize sn-glycerol 3-phosphate. Second, the mitochondrial outer membrane enzyme glycerol-3-phosphate acyltransferase esterifies an acyl-group to the sn-1 position of sn-glycerol 3-phosphate to form 1-acyl-sn-glycerol 3-phosphate (lysophosphatidic acid or LPA). Third, the enzyme 1-acyl-sn-glycerol-3-phosphate acyltransferase converts LPA into phosphatidic acid (PA or 1,2-diacyl-sn-glycerol 3-phosphate) by esterifying an acyl-group to the sn-2 position of the glycerol backbone. PA is then transferred to the inner mitochondrial membrane to continue cardiolipin synthesis. Fourth, magnesium-dependent phosphatidate cytidylyltransferase catalyzes the conversion of PA into CDP-diacylglycerol. Fifth, CDP-diacylglycerol--glycerol-3-phosphate 3-phosphatidyltransferase synthesizes phosphatidylglycerophosphate (PGP). Sixth, phosphatidylglycerophosphatase and protein-tyrosine phosphatase dephosphorylates PGP to form phosphatidylglycerol (PG). Last, cardiolipin synthase catalyzes the synthesis of cardiolipin by transferring a phosphatidyl group from a second CDP-diacylglycerol to PG. It requires a divalent metal cation cofactor.

References:
PMID 3027100, PMID 3755721, PMID 3015943, PMID 1721057, PMID 16682971, PMID 16141072